One subsystem of RBA model of The Consensus Genome-Scale Metabolic Model of Yeast (SchubertP/DeleteriousGenes), a genome-scale metabolic model of Saccharomyces cerevisiae S288C: 505 reactions and 32 genes (part 6 of 6).

- H2O [cell envelope] + phosphatidylcholine (1-16:1, 2-16:1) [cell envelope] => H+ [cell envelope] + palmitoleate [cell envelope] + 1-acylglycerophosphocholine (16:1) [cell envelope] + fwd efficiency r_3035_enzyme [cytoplasm]. PC phospholipase B (1-16:1, 2-16:1), cell envelope (EC 3.1.1.5), encoded by PLB1 [YMR008C]. PMID 22345606.
- H2O [cell envelope] + 1-acylglycerophosphocholine (16:1) [cell envelope] => H+ [cell envelope] + sn-glycero-3-phosphocholine [cell envelope] + palmitoleate [cell envelope] + fwd efficiency r_3043_enzyme [cytoplasm]. LPC phospholipase B (16:1), cell envelope (EC 3.1.1.5), encoded by PLB1 [YMR008C]. PMID 22345606.
- H2O [cell envelope] + phosphatidylcholine (1-18:0, 2-16:1) [cell envelope] => H+ [cell envelope] + palmitoleate [cell envelope] + 1-acylglycerophosphocholine (18:0) [cell envelope] + fwd efficiency r_3036_enzyme [cytoplasm]. PC phospholipase B (1-18:0, 2-16:1), cell envelope (EC 3.1.1.5), encoded by PLB1 [YMR008C]. PMID 22345606.
- H2O [cell envelope] + 1-acylglycerophosphocholine (18:0) [cell envelope] => H+ [cell envelope] + sn-glycero-3-phosphocholine [cell envelope] + stearate [cell envelope] + fwd efficiency r_3044_enzyme [cytoplasm]. LPC phospholipase B (18:0), cell envelope (EC 3.1.1.5), encoded by PLB1 [YMR008C]. PMID 22345606.
- H2O [cell envelope] + phosphatidylcholine (1-18:1, 2-16:1) [cell envelope] => H+ [cell envelope] + palmitoleate [cell envelope] + 1-acylglycerophosphocholine (18:1) [cell envelope] + fwd efficiency r_3037_enzyme [cytoplasm]. PC phospholipase B (1-18:1, 2-16:1), cell envelope (EC 3.1.1.5), encoded by PLB1 [YMR008C]. PMID 22345606.
- H2O [cell envelope] + 1-acylglycerophosphocholine (18:1) [cell envelope] => H+ [cell envelope] + sn-glycero-3-phosphocholine [cell envelope] + oleate [cell envelope] + fwd efficiency r_3045_enzyme [cytoplasm]. LPC phospholipase B (18:1), cell envelope (EC 3.1.1.5), encoded by PLB1 [YMR008C]. PMID 22345606.
- H2O [cell envelope] + phosphatidylcholine (1-16:0, 2-18:1) [cell envelope] => H+ [cell envelope] + 1-acylglycerophosphocholine (16:0) [cell envelope] + oleate [cell envelope] + fwd efficiency r_3038_enzyme [cytoplasm]. PC phospholipase B (1-16:0, 2-18:1), cell envelope (EC 3.1.1.5), encoded by PLB1 [YMR008C]. PMID 22345606.
- H2O [cell envelope] + phosphatidylcholine (1-16:1, 2-18:1) [cell envelope] => H+ [cell envelope] + 1-acylglycerophosphocholine (16:1) [cell envelope] + oleate [cell envelope] + fwd efficiency r_3039_enzyme [cytoplasm]. PC phospholipase B (1-16:1, 2-18:1), cell envelope (EC 3.1.1.5), encoded by PLB1 [YMR008C]. PMID 22345606.
- H2O [cell envelope] + phosphatidylcholine (1-18:0, 2-18:1) [cell envelope] => H+ [cell envelope] + 1-acylglycerophosphocholine (18:0) [cell envelope] + oleate [cell envelope] + fwd efficiency r_3040_enzyme [cytoplasm]. PC phospholipase B (1-18:0, 2-18:1), cell envelope (EC 3.1.1.5), encoded by PLB1 [YMR008C]. PMID 22345606.
- H2O [cell envelope] + phosphatidylcholine (1-18:1, 2-18:1) [cell envelope] => H+ [cell envelope] + 1-acylglycerophosphocholine (18:1) [cell envelope] + oleate [cell envelope] + fwd efficiency r_3041_enzyme [cytoplasm]. PC phospholipase B (1-18:1, 2-18:1), cell envelope (EC 3.1.1.5), encoded by PLB1 [YMR008C]. PMID 22345606.
- 1-phosphatidyl-1D-myo-inositol (1-16:0, 2-16:1) [cell envelope] + H2O [cell envelope] => H+ [cell envelope] + palmitoleate [cell envelope] + 1-acylglycerophosphoinositol (16:0) [cell envelope] + fwd efficiency r_3070_enzyme [cytoplasm]. PI phospholipase B (1-16:0, 2-16:1), cell envelope (EC 3.1.1.5), encoded by PLB3 [YOL011W]. PMID 22345606.
- H2O [cell envelope] + 1-acylglycerophosphoinositol (16:0) [cell envelope] => 2 H+ [cell envelope] + palmitate [cell envelope] + 1-(sn-glycero-3-phospho)-1D-myo-inositol [cell envelope] + fwd efficiency r_3078_enzyme [cytoplasm]. LPI phospholipase B (16:0), cell envelope (EC 3.1.1.5), encoded by PLB3 [YOL011W]. PMID 22345606.
- 1-phosphatidyl-1D-myo-inositol (1-16:1, 2-16:1) [cell envelope] + H2O [cell envelope] => H+ [cell envelope] + palmitoleate [cell envelope] + 1-acylglycerophosphoinositol (16:1) [cell envelope] + fwd efficiency r_3071_enzyme [cytoplasm]. PI phospholipase B (1-16:1, 2-16:1), cell envelope (EC 3.1.1.5), encoded by PLB3 [YOL011W]. PMID 22345606.
- H2O [cell envelope] + 1-acylglycerophosphoinositol (16:1) [cell envelope] => 2 H+ [cell envelope] + palmitoleate [cell envelope] + 1-(sn-glycero-3-phospho)-1D-myo-inositol [cell envelope] + fwd efficiency r_3079_enzyme [cytoplasm]. LPI phospholipase B (16:1), cell envelope (EC 3.1.1.5), encoded by PLB3 [YOL011W]. PMID 22345606.
- 1-phosphatidyl-1D-myo-inositol (1-18:0, 2-16:1) [cell envelope] + H2O [cell envelope] => H+ [cell envelope] + palmitoleate [cell envelope] + 1-acylglycerophosphoinositol (18:0) [cell envelope] + fwd efficiency r_3072_enzyme [cytoplasm]. PI phospholipase B (1-18:0, 2-16:1), cell envelope (EC 3.1.1.5), encoded by PLB3 [YOL011W]. PMID 22345606.
- H2O [cell envelope] + 1-acylglycerophosphoinositol (18:0) [cell envelope] => 2 H+ [cell envelope] + stearate [cell envelope] + 1-(sn-glycero-3-phospho)-1D-myo-inositol [cell envelope] + fwd efficiency r_3080_enzyme [cytoplasm]. LPI phospholipase B (18:0), cell envelope (EC 3.1.1.5), encoded by PLB3 [YOL011W]. PMID 22345606.
- 1-phosphatidyl-1D-myo-inositol (1-18:1, 2-16:1) [cell envelope] + H2O [cell envelope] => H+ [cell envelope] + palmitoleate [cell envelope] + 1-acylglycerophosphoinositol (18:1) [cell envelope] + fwd efficiency r_3073_enzyme [cytoplasm]. PI phospholipase B (1-18:1, 2-16:1), cell envelope (EC 3.1.1.5), encoded by PLB3 [YOL011W]. PMID 22345606.
- H2O [cell envelope] + 1-acylglycerophosphoinositol (18:1) [cell envelope] => 2 H+ [cell envelope] + oleate [cell envelope] + 1-(sn-glycero-3-phospho)-1D-myo-inositol [cell envelope] + fwd efficiency r_3081_enzyme [cytoplasm]. LPI phospholipase B (18:1), cell envelope (EC 3.1.1.5), encoded by PLB3 [YOL011W]. PMID 22345606.
- 1-phosphatidyl-1D-myo-inositol (1-16:0, 2-18:1) [cell envelope] + H2O [cell envelope] => H+ [cell envelope] + oleate [cell envelope] + 1-acylglycerophosphoinositol (16:0) [cell envelope] + fwd efficiency r_3074_enzyme [cytoplasm]. PI phospholipase B (1-16:0, 2-18:1), cell envelope (EC 3.1.1.5), encoded by PLB3 [YOL011W]. PMID 22345606.
- 1-phosphatidyl-1D-myo-inositol (1-16:1, 2-18:1) [cell envelope] + H2O [cell envelope] => H+ [cell envelope] + oleate [cell envelope] + 1-acylglycerophosphoinositol (16:1) [cell envelope] + fwd efficiency r_3075_enzyme [cytoplasm]. PI phospholipase B (1-16:1, 2-18:1), cell envelope (EC 3.1.1.5), encoded by PLB3 [YOL011W]. PMID 22345606.
- 1-phosphatidyl-1D-myo-inositol (1-18:0, 2-18:1) [cell envelope] + H2O [cell envelope] => H+ [cell envelope] + oleate [cell envelope] + 1-acylglycerophosphoinositol (18:0) [cell envelope] + fwd efficiency r_3076_enzyme [cytoplasm]. PI phospholipase B (1-18:0, 2-18:1), cell envelope (EC 3.1.1.5), encoded by PLB3 [YOL011W]. PMID 22345606.
- 1-phosphatidyl-1D-myo-inositol (1-18:1, 2-18:1) [cell envelope] + H2O [cell envelope] => H+ [cell envelope] + oleate [cell envelope] + 1-acylglycerophosphoinositol (18:1) [cell envelope] + fwd efficiency r_3077_enzyme [cytoplasm]. PI phospholipase B (1-18:1, 2-18:1), cell envelope (EC 3.1.1.5), encoded by PLB3 [YOL011W]. PMID 22345606.
- H+ [cell envelope] + phosphatidylcholine (1-16:0, 2-16:1) [cell envelope] + H2O [cell envelope] => choline [cell envelope] + phosphatidate (1-16:0, 2-16:1) [cell envelope] + fwd efficiency r_3104_enzyme [cytoplasm]. PC phospholipase D (1-16:0, 2-16:1), cell envelope (EC 3.1.4.4), encoded by SPO14 [YKR031C]. PMID 22345606.
- H+ [cell envelope] + H2O [cell envelope] + phosphatidylcholine (1-16:1, 2-16:1) [cell envelope] => choline [cell envelope] + phosphatidate (1-16:1, 2-16:1) [cell envelope] + fwd efficiency r_3105_enzyme [cytoplasm]. PC phospholipase D (1-16:1, 2-16:1), cell envelope (EC 3.1.4.4), encoded by SPO14 [YKR031C]. PMID 22345606.
- H+ [cell envelope] + H2O [cell envelope] + phosphatidylcholine (1-18:0, 2-16:1) [cell envelope] => choline [cell envelope] + phosphatidate (1-18:0, 2-16:1) [cell envelope] + fwd efficiency r_3106_enzyme [cytoplasm]. PC phospholipase D (1-18:0, 2-16:1), cell envelope (EC 3.1.4.4), encoded by SPO14 [YKR031C]. PMID 22345606.
- H+ [cell envelope] + H2O [cell envelope] + phosphatidylcholine (1-18:1, 2-16:1) [cell envelope] => choline [cell envelope] + phosphatidate (1-18:1, 2-16:1) [cell envelope] + fwd efficiency r_3107_enzyme [cytoplasm]. PC phospholipase D (1-18:1, 2-16:1), cell envelope (EC 3.1.4.4), encoded by SPO14 [YKR031C]. PMID 22345606.
- H+ [cell envelope] + H2O [cell envelope] + phosphatidylcholine (1-16:0, 2-18:1) [cell envelope] => choline [cell envelope] + phosphatidate (1-16:0, 2-18:1) [cell envelope] + fwd efficiency r_3108_enzyme [cytoplasm]. PC phospholipase D (1-16:0, 2-18:1), cell envelope (EC 3.1.4.4), encoded by SPO14 [YKR031C]. PMID 22345606.
- H+ [cell envelope] + H2O [cell envelope] + phosphatidylcholine (1-16:1, 2-18:1) [cell envelope] => choline [cell envelope] + phosphatidate (1-16:1, 2-18:1) [cell envelope] + fwd efficiency r_3109_enzyme [cytoplasm]. PC phospholipase D (1-16:1, 2-18:1), cell envelope (EC 3.1.4.4), encoded by SPO14 [YKR031C]. PMID 22345606.
- H+ [cell envelope] + H2O [cell envelope] + phosphatidylcholine (1-18:0, 2-18:1) [cell envelope] => choline [cell envelope] + phosphatidate (1-18:0, 2-18:1) [cell envelope] + fwd efficiency r_3110_enzyme [cytoplasm]. PC phospholipase D (1-18:0, 2-18:1), cell envelope (EC 3.1.4.4), encoded by SPO14 [YKR031C]. PMID 22345606.
- H+ [cell envelope] + H2O [cell envelope] + phosphatidylcholine (1-18:1, 2-18:1) [cell envelope] => choline [cell envelope] + phosphatidate (1-18:1, 2-18:1) [cell envelope] + fwd efficiency r_3111_enzyme [cytoplasm]. PC phospholipase D (1-18:1, 2-18:1), cell envelope (EC 3.1.4.4), encoded by SPO14 [YKR031C]. PMID 22345606.
- H2O + 1-oleoyl-sn-glycerol => glycerol + H+ + oleate + fwd efficiency r_4309_enzyme in the cytoplasm. Putative esterase YMR210W (EC 3.1.1.-), encoded by MGL2 [YMR210W].
- ATP + ethanolamine => ADP + H+ + O-phosphoethanolamine + fwd efficiency ETHAK_iso1_enzyme in the cytoplasm. ethanolamine kinase (iso1) (EC 2.7.1.32, 2.7.1.82), encoded by EKI1 [YDR147W]. PMID 9506987.
- CTP + H+ + O-phosphoethanolamine => CDP-ethanolamine + diphosphate + fwd efficiency PETHCT_enzyme in the cytoplasm. phosphoethanolamine cytidyltransferase (EC 2.7.7.14), encoded by ECT1 [YGR007W].
- ATP + ethanolamine => ADP + H+ + O-phosphoethanolamine + fwd efficiency ETHAK_iso2_enzyme in the cytoplasm. ethanolamine kinase (iso2) (EC 2.7.1.32, 2.7.1.82), encoded by CKI1 [YLR133W]. PMID 9506987.
- dihydroxyacetone phosphate + H+ + NADH => glycerol 3-phosphate + NAD + fwd efficiency G3PD1ir_iso1_enzyme in the cytoplasm. glycerol-3-phosphate dehydrogenase (NAD) (iso1) (EC 1.1.1.8), encoded by GPD1 [YDL022W]. PMID 8196651.
- dihydroxyacetone phosphate + H+ + NADH => glycerol 3-phosphate + NAD + fwd efficiency G3PD1ir_iso2_enzyme in the cytoplasm. glycerol-3-phosphate dehydrogenase (NAD) (iso2) (EC 1.1.1.8), encoded by GPD2 [YOL059W]. PMID 8196651.
- diglyceride (1-16:0, 2-16:1) [endoplasmic reticulum membrane] + CDP-choline [endoplasmic reticulum membrane] => H+ [endoplasmic reticulum membrane] + CMP [endoplasmic reticulum membrane] + phosphatidylcholine (1-16:0, 2-16:1) [endoplasmic reticulum membrane] + fwd efficiency r_2528_iso1_enzyme [cytoplasm]. cholinephosphotransferase (1-16:0, 2-16:1), ER membrane (iso1) (EC 2.7.8.1, 2.7.8.2), encoded by EPT1 [YHR123W]. PMID 22345606.
- diglyceride (1-16:0, 2-16:1) [endoplasmic reticulum membrane] + CDP-choline [endoplasmic reticulum membrane] => H+ [endoplasmic reticulum membrane] + CMP [endoplasmic reticulum membrane] + phosphatidylcholine (1-16:0, 2-16:1) [endoplasmic reticulum membrane] + fwd efficiency r_2528_iso2_enzyme [cytoplasm]. cholinephosphotransferase (1-16:0, 2-16:1), ER membrane (iso2) (EC 2.7.8.1, 2.7.8.2), encoded by CPT1 [YNL130C]. PMID 22345606.
- diglyceride (1-16:1, 2-16:1) [endoplasmic reticulum membrane] + CDP-choline [endoplasmic reticulum membrane] => H+ [endoplasmic reticulum membrane] + CMP [endoplasmic reticulum membrane] + phosphatidylcholine (1-16:1, 2-16:1) [endoplasmic reticulum membrane] + fwd efficiency r_2529_iso1_enzyme [cytoplasm]. cholinephosphotransferase (1-16:1, 2-16:1), ER membrane (iso1) (EC 2.7.8.1, 2.7.8.2), encoded by EPT1 [YHR123W]. PMID 22345606.
- diglyceride (1-16:1, 2-16:1) [endoplasmic reticulum membrane] + CDP-choline [endoplasmic reticulum membrane] => H+ [endoplasmic reticulum membrane] + CMP [endoplasmic reticulum membrane] + phosphatidylcholine (1-16:1, 2-16:1) [endoplasmic reticulum membrane] + fwd efficiency r_2529_iso2_enzyme [cytoplasm]. cholinephosphotransferase (1-16:1, 2-16:1), ER membrane (iso2) (EC 2.7.8.1, 2.7.8.2), encoded by CPT1 [YNL130C]. PMID 22345606.
- diglyceride (1-18:0, 2-16:1) [endoplasmic reticulum membrane] + CDP-choline [endoplasmic reticulum membrane] => H+ [endoplasmic reticulum membrane] + CMP [endoplasmic reticulum membrane] + phosphatidylcholine (1-18:0, 2-16:1) [endoplasmic reticulum membrane] + fwd efficiency r_2530_iso1_enzyme [cytoplasm]. cholinephosphotransferase (1-18:0, 2-16:1), ER membrane (iso1) (EC 2.7.8.1, 2.7.8.2), encoded by EPT1 [YHR123W]. PMID 22345606.
- diglyceride (1-18:0, 2-16:1) [endoplasmic reticulum membrane] + CDP-choline [endoplasmic reticulum membrane] => H+ [endoplasmic reticulum membrane] + CMP [endoplasmic reticulum membrane] + phosphatidylcholine (1-18:0, 2-16:1) [endoplasmic reticulum membrane] + fwd efficiency r_2530_iso2_enzyme [cytoplasm]. cholinephosphotransferase (1-18:0, 2-16:1), ER membrane (iso2) (EC 2.7.8.1, 2.7.8.2), encoded by CPT1 [YNL130C]. PMID 22345606.
- diglyceride (1-18:1, 2-16:1) [endoplasmic reticulum membrane] + CDP-choline [endoplasmic reticulum membrane] => H+ [endoplasmic reticulum membrane] + CMP [endoplasmic reticulum membrane] + phosphatidylcholine (1-18:1, 2-16:1) [endoplasmic reticulum membrane] + fwd efficiency r_2531_iso1_enzyme [cytoplasm]. cholinephosphotransferase (1-18:1, 2-16:1), ER membrane (iso1) (EC 2.7.8.1, 2.7.8.2), encoded by EPT1 [YHR123W]. PMID 22345606.
- diglyceride (1-18:1, 2-16:1) [endoplasmic reticulum membrane] + CDP-choline [endoplasmic reticulum membrane] => H+ [endoplasmic reticulum membrane] + CMP [endoplasmic reticulum membrane] + phosphatidylcholine (1-18:1, 2-16:1) [endoplasmic reticulum membrane] + fwd efficiency r_2531_iso2_enzyme [cytoplasm]. cholinephosphotransferase (1-18:1, 2-16:1), ER membrane (iso2) (EC 2.7.8.1, 2.7.8.2), encoded by CPT1 [YNL130C]. PMID 22345606.
- diglyceride (1-16:0, 2-18:1) [endoplasmic reticulum membrane] + CDP-choline [endoplasmic reticulum membrane] => H+ [endoplasmic reticulum membrane] + CMP [endoplasmic reticulum membrane] + phosphatidylcholine (1-16:0, 2-18:1) [endoplasmic reticulum membrane] + fwd efficiency r_2532_iso1_enzyme [cytoplasm]. cholinephosphotransferase (1-16:0, 2-18:1), ER membrane (iso1) (EC 2.7.8.1, 2.7.8.2), encoded by EPT1 [YHR123W]. PMID 22345606.
- diglyceride (1-16:0, 2-18:1) [endoplasmic reticulum membrane] + CDP-choline [endoplasmic reticulum membrane] => H+ [endoplasmic reticulum membrane] + CMP [endoplasmic reticulum membrane] + phosphatidylcholine (1-16:0, 2-18:1) [endoplasmic reticulum membrane] + fwd efficiency r_2532_iso2_enzyme [cytoplasm]. cholinephosphotransferase (1-16:0, 2-18:1), ER membrane (iso2) (EC 2.7.8.1, 2.7.8.2), encoded by CPT1 [YNL130C]. PMID 22345606.
- diglyceride (1-16:1, 2-18:1) [endoplasmic reticulum membrane] + CDP-choline [endoplasmic reticulum membrane] => H+ [endoplasmic reticulum membrane] + CMP [endoplasmic reticulum membrane] + phosphatidylcholine (1-16:1, 2-18:1) [endoplasmic reticulum membrane] + fwd efficiency r_2533_iso1_enzyme [cytoplasm]. cholinephosphotransferase (1-16:1, 2-18:1), ER membrane (iso1) (EC 2.7.8.1, 2.7.8.2), encoded by EPT1 [YHR123W]. PMID 22345606.
- diglyceride (1-16:1, 2-18:1) [endoplasmic reticulum membrane] + CDP-choline [endoplasmic reticulum membrane] => H+ [endoplasmic reticulum membrane] + CMP [endoplasmic reticulum membrane] + phosphatidylcholine (1-16:1, 2-18:1) [endoplasmic reticulum membrane] + fwd efficiency r_2533_iso2_enzyme [cytoplasm]. cholinephosphotransferase (1-16:1, 2-18:1), ER membrane (iso2) (EC 2.7.8.1, 2.7.8.2), encoded by CPT1 [YNL130C]. PMID 22345606.
- diglyceride (1-18:0, 2-18:1) [endoplasmic reticulum membrane] + CDP-choline [endoplasmic reticulum membrane] => H+ [endoplasmic reticulum membrane] + CMP [endoplasmic reticulum membrane] + phosphatidylcholine (1-18:0, 2-18:1) [endoplasmic reticulum membrane] + fwd efficiency r_2534_iso1_enzyme [cytoplasm]. cholinephosphotransferase (1-18:0, 2-18:1), ER membrane (iso1) (EC 2.7.8.1, 2.7.8.2), encoded by EPT1 [YHR123W]. PMID 22345606.
- diglyceride (1-18:0, 2-18:1) [endoplasmic reticulum membrane] + CDP-choline [endoplasmic reticulum membrane] => H+ [endoplasmic reticulum membrane] + CMP [endoplasmic reticulum membrane] + phosphatidylcholine (1-18:0, 2-18:1) [endoplasmic reticulum membrane] + fwd efficiency r_2534_iso2_enzyme [cytoplasm]. cholinephosphotransferase (1-18:0, 2-18:1), ER membrane (iso2) (EC 2.7.8.1, 2.7.8.2), encoded by CPT1 [YNL130C]. PMID 22345606.
- diglyceride (1-18:1, 2-18:1) [endoplasmic reticulum membrane] + CDP-choline [endoplasmic reticulum membrane] => H+ [endoplasmic reticulum membrane] + CMP [endoplasmic reticulum membrane] + phosphatidylcholine (1-18:1, 2-18:1) [endoplasmic reticulum membrane] + fwd efficiency r_2535_iso1_enzyme [cytoplasm]. cholinephosphotransferase (1-18:1, 2-18:1), ER membrane (iso1) (EC 2.7.8.1, 2.7.8.2), encoded by EPT1 [YHR123W]. PMID 22345606.
- diglyceride (1-18:1, 2-18:1) [endoplasmic reticulum membrane] + CDP-choline [endoplasmic reticulum membrane] => H+ [endoplasmic reticulum membrane] + CMP [endoplasmic reticulum membrane] + phosphatidylcholine (1-18:1, 2-18:1) [endoplasmic reticulum membrane] + fwd efficiency r_2535_iso2_enzyme [cytoplasm]. cholinephosphotransferase (1-18:1, 2-18:1), ER membrane (iso2) (EC 2.7.8.1, 2.7.8.2), encoded by CPT1 [YNL130C]. PMID 22345606.
- H2O [cell envelope] + phosphatidylethanolamine (1-16:0, 2-16:1) [cell envelope] => H+ [cell envelope] + palmitoleate [cell envelope] + 1-acylglycerophosphoethanolamine (16:0) [cell envelope] + fwd efficiency r_3046_iso1_enzyme [cytoplasm]. PE phospholipase B (1-16:0, 2-16:1), cell envelope (iso1) (EC 3.1.1.5), encoded by PLB2 [YMR006C]. PMID 22345606.
- H2O [cell envelope] + 1-acylglycerophosphoethanolamine (16:0) [cell envelope] => H+ [cell envelope] + palmitate [cell envelope] + sn-glycero-3-phosphoethanolamine [cell envelope] + fwd efficiency r_3054_iso1_enzyme [cytoplasm]. LPE phospholipase B (16:0), cell envelope (iso1) (EC 3.1.1.5), encoded by PLB2 [YMR006C]. PMID 22345606.
- H2O [cell envelope] + 1-acylglycerophosphoethanolamine (16:0) [cell envelope] => H+ [cell envelope] + palmitate [cell envelope] + sn-glycero-3-phosphoethanolamine [cell envelope] + fwd efficiency r_3054_iso2_enzyme [cytoplasm]. LPE phospholipase B (16:0), cell envelope (iso2) (EC 3.1.1.5), encoded by PLB1 [YMR008C]. PMID 22345606.
- H2O [cell envelope] + phosphatidylethanolamine (1-16:0, 2-16:1) [cell envelope] => H+ [cell envelope] + palmitoleate [cell envelope] + 1-acylglycerophosphoethanolamine (16:0) [cell envelope] + fwd efficiency r_3046_iso2_enzyme [cytoplasm]. PE phospholipase B (1-16:0, 2-16:1), cell envelope (iso2) (EC 3.1.1.5), encoded by PLB1 [YMR008C]. PMID 22345606.
- H2O [cell envelope] + phosphatidylethanolamine (1-16:1, 2-16:1) [cell envelope] => H+ [cell envelope] + palmitoleate [cell envelope] + 1-acylglycerophosphoethanolamine (16:1) [cell envelope] + fwd efficiency r_3047_iso1_enzyme [cytoplasm]. PE phospholipase B (1-16:1, 2-16:1), cell envelope (iso1) (EC 3.1.1.5), encoded by PLB2 [YMR006C]. PMID 22345606.
- H2O [cell envelope] + 1-acylglycerophosphoethanolamine (16:1) [cell envelope] => H+ [cell envelope] + palmitoleate [cell envelope] + sn-glycero-3-phosphoethanolamine [cell envelope] + fwd efficiency r_3055_iso1_enzyme [cytoplasm]. LPE phospholipase B (16:1), cell envelope (iso1) (EC 3.1.1.5), encoded by PLB2 [YMR006C]. PMID 22345606.
- H2O [cell envelope] + 1-acylglycerophosphoethanolamine (16:1) [cell envelope] => H+ [cell envelope] + palmitoleate [cell envelope] + sn-glycero-3-phosphoethanolamine [cell envelope] + fwd efficiency r_3055_iso2_enzyme [cytoplasm]. LPE phospholipase B (16:1), cell envelope (iso2) (EC 3.1.1.5), encoded by PLB1 [YMR008C]. PMID 22345606.
- H2O [cell envelope] + phosphatidylethanolamine (1-16:1, 2-16:1) [cell envelope] => H+ [cell envelope] + palmitoleate [cell envelope] + 1-acylglycerophosphoethanolamine (16:1) [cell envelope] + fwd efficiency r_3047_iso2_enzyme [cytoplasm]. PE phospholipase B (1-16:1, 2-16:1), cell envelope (iso2) (EC 3.1.1.5), encoded by PLB1 [YMR008C]. PMID 22345606.
- H2O [cell envelope] + phosphatidylethanolamine (1-18:0, 2-16:1) [cell envelope] => H+ [cell envelope] + palmitoleate [cell envelope] + 1-acylglycerophosphoethanolamine (18:0) [cell envelope] + fwd efficiency r_3048_iso1_enzyme [cytoplasm]. PE phospholipase B (1-18:0, 2-16:1), cell envelope (iso1) (EC 3.1.1.5), encoded by PLB2 [YMR006C]. PMID 22345606.
- H2O [cell envelope] + 1-acylglycerophosphoethanolamine (18:0) [cell envelope] => H+ [cell envelope] + stearate [cell envelope] + sn-glycero-3-phosphoethanolamine [cell envelope] + fwd efficiency r_3056_iso1_enzyme [cytoplasm]. LPE phospholipase B (18:0), cell envelope (iso1) (EC 3.1.1.5), encoded by PLB2 [YMR006C]. PMID 22345606.
- H2O [cell envelope] + 1-acylglycerophosphoethanolamine (18:0) [cell envelope] => H+ [cell envelope] + stearate [cell envelope] + sn-glycero-3-phosphoethanolamine [cell envelope] + fwd efficiency r_3056_iso2_enzyme [cytoplasm]. LPE phospholipase B (18:0), cell envelope (iso2) (EC 3.1.1.5), encoded by PLB1 [YMR008C]. PMID 22345606.
- H2O [cell envelope] + phosphatidylethanolamine (1-18:0, 2-16:1) [cell envelope] => H+ [cell envelope] + palmitoleate [cell envelope] + 1-acylglycerophosphoethanolamine (18:0) [cell envelope] + fwd efficiency r_3048_iso2_enzyme [cytoplasm]. PE phospholipase B (1-18:0, 2-16:1), cell envelope (iso2) (EC 3.1.1.5), encoded by PLB1 [YMR008C]. PMID 22345606.
- H2O [cell envelope] + phosphatidylethanolamine (1-18:1, 2-16:1) [cell envelope] => H+ [cell envelope] + palmitoleate [cell envelope] + 1-acylglycerophosphoethanolamine (18:1) [cell envelope] + fwd efficiency r_3049_iso1_enzyme [cytoplasm]. PE phospholipase B (1-18:1, 2-16:1), cell envelope (iso1) (EC 3.1.1.5), encoded by PLB2 [YMR006C]. PMID 22345606.
- H2O [cell envelope] + 1-acylglycerophosphoethanolamine (18:1) [cell envelope] => H+ [cell envelope] + oleate [cell envelope] + sn-glycero-3-phosphoethanolamine [cell envelope] + fwd efficiency r_3057_iso1_enzyme [cytoplasm]. LPE phospholipase B (18:1), cell envelope (iso1) (EC 3.1.1.5), encoded by PLB2 [YMR006C]. PMID 22345606.
- H2O [cell envelope] + 1-acylglycerophosphoethanolamine (18:1) [cell envelope] => H+ [cell envelope] + oleate [cell envelope] + sn-glycero-3-phosphoethanolamine [cell envelope] + fwd efficiency r_3057_iso2_enzyme [cytoplasm]. LPE phospholipase B (18:1), cell envelope (iso2) (EC 3.1.1.5), encoded by PLB1 [YMR008C]. PMID 22345606.
- H2O [cell envelope] + phosphatidylethanolamine (1-18:1, 2-16:1) [cell envelope] => H+ [cell envelope] + palmitoleate [cell envelope] + 1-acylglycerophosphoethanolamine (18:1) [cell envelope] + fwd efficiency r_3049_iso2_enzyme [cytoplasm]. PE phospholipase B (1-18:1, 2-16:1), cell envelope (iso2) (EC 3.1.1.5), encoded by PLB1 [YMR008C]. PMID 22345606.
- H2O [cell envelope] + phosphatidylethanolamine (1-16:0, 2-18:1) [cell envelope] => H+ [cell envelope] + oleate [cell envelope] + 1-acylglycerophosphoethanolamine (16:0) [cell envelope] + fwd efficiency r_3050_iso1_enzyme [cytoplasm]. PE phospholipase B (1-16:0, 2-18:1), cell envelope (iso1) (EC 3.1.1.5), encoded by PLB2 [YMR006C]. PMID 22345606.
- H2O [cell envelope] + phosphatidylethanolamine (1-16:0, 2-18:1) [cell envelope] => H+ [cell envelope] + oleate [cell envelope] + 1-acylglycerophosphoethanolamine (16:0) [cell envelope] + fwd efficiency r_3050_iso2_enzyme [cytoplasm]. PE phospholipase B (1-16:0, 2-18:1), cell envelope (iso2) (EC 3.1.1.5), encoded by PLB1 [YMR008C]. PMID 22345606.
- H2O [cell envelope] + phosphatidylethanolamine (1-16:1, 2-18:1) [cell envelope] => H+ [cell envelope] + oleate [cell envelope] + 1-acylglycerophosphoethanolamine (16:1) [cell envelope] + fwd efficiency r_3051_iso1_enzyme [cytoplasm]. PE phospholipase B (1-16:1, 2-18:1), cell envelope (iso1) (EC 3.1.1.5), encoded by PLB2 [YMR006C]. PMID 22345606.
- H2O [cell envelope] + phosphatidylethanolamine (1-16:1, 2-18:1) [cell envelope] => H+ [cell envelope] + oleate [cell envelope] + 1-acylglycerophosphoethanolamine (16:1) [cell envelope] + fwd efficiency r_3051_iso2_enzyme [cytoplasm]. PE phospholipase B (1-16:1, 2-18:1), cell envelope (iso2) (EC 3.1.1.5), encoded by PLB1 [YMR008C]. PMID 22345606.
- H2O [cell envelope] + phosphatidylethanolamine (1-18:0, 2-18:1) [cell envelope] => H+ [cell envelope] + oleate [cell envelope] + 1-acylglycerophosphoethanolamine (18:0) [cell envelope] + fwd efficiency r_3052_iso1_enzyme [cytoplasm]. PE phospholipase B (1-18:0, 2-18:1), cell envelope (iso1) (EC 3.1.1.5), encoded by PLB2 [YMR006C]. PMID 22345606.
- H2O [cell envelope] + phosphatidylethanolamine (1-18:0, 2-18:1) [cell envelope] => H+ [cell envelope] + oleate [cell envelope] + 1-acylglycerophosphoethanolamine (18:0) [cell envelope] + fwd efficiency r_3052_iso2_enzyme [cytoplasm]. PE phospholipase B (1-18:0, 2-18:1), cell envelope (iso2) (EC 3.1.1.5), encoded by PLB1 [YMR008C]. PMID 22345606.
- H2O [cell envelope] + phosphatidylethanolamine (1-18:1, 2-18:1) [cell envelope] => H+ [cell envelope] + oleate [cell envelope] + 1-acylglycerophosphoethanolamine (18:1) [cell envelope] + fwd efficiency r_3053_iso1_enzyme [cytoplasm]. PE phospholipase B (1-18:1, 2-18:1), cell envelope (iso1) (EC 3.1.1.5), encoded by PLB2 [YMR006C]. PMID 22345606.
- H2O [cell envelope] + phosphatidylethanolamine (1-18:1, 2-18:1) [cell envelope] => H+ [cell envelope] + oleate [cell envelope] + 1-acylglycerophosphoethanolamine (18:1) [cell envelope] + fwd efficiency r_3053_iso2_enzyme [cytoplasm]. PE phospholipase B (1-18:1, 2-18:1), cell envelope (iso2) (EC 3.1.1.5), encoded by PLB1 [YMR008C]. PMID 22345606.
- H2O [cell envelope] + phosphatidyl-L-serine (1-16:0, 2-16:1) [cell envelope] => H+ [cell envelope] + palmitoleate [cell envelope] + 1-acylglycerophosphoserine (16:0) [cell envelope] + fwd efficiency r_3058_iso1_enzyme [cytoplasm]. PS phospholipase B (1-16:0, 2-16:1), cell envelope (iso1) (EC 3.1.1.5), encoded by PLB2 [YMR006C]. PMID 22345606.
- H2O [cell envelope] + 1-acylglycerophosphoserine (16:0) [cell envelope] => H+ [cell envelope] + palmitate [cell envelope] + sn-glycero-3-phosphoserine [cell envelope] + fwd efficiency r_3066_iso1_enzyme [cytoplasm]. LPS phospholipase B (16:0), cell envelope (iso1) (EC 3.1.1.5), encoded by PLB2 [YMR006C]. PMID 22345606.
- H2O [cell envelope] + 1-acylglycerophosphoserine (16:0) [cell envelope] => H+ [cell envelope] + palmitate [cell envelope] + sn-glycero-3-phosphoserine [cell envelope] + fwd efficiency r_3066_iso2_enzyme [cytoplasm]. LPS phospholipase B (16:0), cell envelope (iso2) (EC 3.1.1.5), encoded by PLB3 [YOL011W]. PMID 22345606.
- H2O [cell envelope] + phosphatidyl-L-serine (1-16:0, 2-16:1) [cell envelope] => H+ [cell envelope] + palmitoleate [cell envelope] + 1-acylglycerophosphoserine (16:0) [cell envelope] + fwd efficiency r_3058_iso2_enzyme [cytoplasm]. PS phospholipase B (1-16:0, 2-16:1), cell envelope (iso2) (EC 3.1.1.5), encoded by PLB3 [YOL011W]. PMID 22345606.
- H2O [cell envelope] + phosphatidyl-L-serine (1-16:1, 2-16:1) [cell envelope] => H+ [cell envelope] + palmitoleate [cell envelope] + 1-acylglycerophosphoserine (16:1) [cell envelope] + fwd efficiency r_3059_iso1_enzyme [cytoplasm]. PS phospholipase B (1-16:1, 2-16:1), cell envelope (iso1) (EC 3.1.1.5), encoded by PLB2 [YMR006C]. PMID 22345606.
- H2O [cell envelope] + 1-acylglycerophosphoserine (16:1) [cell envelope] => H+ [cell envelope] + palmitoleate [cell envelope] + sn-glycero-3-phosphoserine [cell envelope] + fwd efficiency r_3067_iso1_enzyme [cytoplasm]. LPS phospholipase B (16:1), cell envelope (iso1) (EC 3.1.1.5), encoded by PLB2 [YMR006C]. PMID 22345606.
- H2O [cell envelope] + 1-acylglycerophosphoserine (16:1) [cell envelope] => H+ [cell envelope] + palmitoleate [cell envelope] + sn-glycero-3-phosphoserine [cell envelope] + fwd efficiency r_3067_iso2_enzyme [cytoplasm]. LPS phospholipase B (16:1), cell envelope (iso2) (EC 3.1.1.5), encoded by PLB3 [YOL011W]. PMID 22345606.
- H2O [cell envelope] + phosphatidyl-L-serine (1-16:1, 2-16:1) [cell envelope] => H+ [cell envelope] + palmitoleate [cell envelope] + 1-acylglycerophosphoserine (16:1) [cell envelope] + fwd efficiency r_3059_iso2_enzyme [cytoplasm]. PS phospholipase B (1-16:1, 2-16:1), cell envelope (iso2) (EC 3.1.1.5), encoded by PLB3 [YOL011W]. PMID 22345606.
- H2O [cell envelope] + phosphatidyl-L-serine (1-18:0, 2-16:1) [cell envelope] => H+ [cell envelope] + palmitoleate [cell envelope] + 1-acylglycerophosphoserine (18:0) [cell envelope] + fwd efficiency r_3060_iso1_enzyme [cytoplasm]. PS phospholipase B (1-18:0, 2-16:1), cell envelope (iso1) (EC 3.1.1.5), encoded by PLB2 [YMR006C]. PMID 22345606.
- H2O [cell envelope] + 1-acylglycerophosphoserine (18:0) [cell envelope] => H+ [cell envelope] + stearate [cell envelope] + sn-glycero-3-phosphoserine [cell envelope] + fwd efficiency r_3068_iso1_enzyme [cytoplasm]. LPS phospholipase B (18:0), cell envelope (iso1) (EC 3.1.1.5), encoded by PLB2 [YMR006C]. PMID 22345606.
- H2O [cell envelope] + 1-acylglycerophosphoserine (18:0) [cell envelope] => H+ [cell envelope] + stearate [cell envelope] + sn-glycero-3-phosphoserine [cell envelope] + fwd efficiency r_3068_iso2_enzyme [cytoplasm]. LPS phospholipase B (18:0), cell envelope (iso2) (EC 3.1.1.5), encoded by PLB3 [YOL011W]. PMID 22345606.
- H2O [cell envelope] + phosphatidyl-L-serine (1-18:0, 2-16:1) [cell envelope] => H+ [cell envelope] + palmitoleate [cell envelope] + 1-acylglycerophosphoserine (18:0) [cell envelope] + fwd efficiency r_3060_iso2_enzyme [cytoplasm]. PS phospholipase B (1-18:0, 2-16:1), cell envelope (iso2) (EC 3.1.1.5), encoded by PLB3 [YOL011W]. PMID 22345606.
- H2O [cell envelope] + phosphatidyl-L-serine (1-18:1, 2-16:1) [cell envelope] => H+ [cell envelope] + palmitoleate [cell envelope] + 1-acylglycerophosphoserine (18:1) [cell envelope] + fwd efficiency r_3061_iso1_enzyme [cytoplasm]. PS phospholipase B (1-18:1, 2-16:1), cell envelope (iso1) (EC 3.1.1.5), encoded by PLB2 [YMR006C]. PMID 22345606.
- H2O [cell envelope] + 1-acylglycerophosphoserine (18:1) [cell envelope] => H+ [cell envelope] + oleate [cell envelope] + sn-glycero-3-phosphoserine [cell envelope] + fwd efficiency r_3069_iso1_enzyme [cytoplasm]. LPS phospholipase B (18:1), cell envelope (iso1) (EC 3.1.1.5), encoded by PLB2 [YMR006C]. PMID 22345606.
- H2O [cell envelope] + 1-acylglycerophosphoserine (18:1) [cell envelope] => H+ [cell envelope] + oleate [cell envelope] + sn-glycero-3-phosphoserine [cell envelope] + fwd efficiency r_3069_iso2_enzyme [cytoplasm]. LPS phospholipase B (18:1), cell envelope (iso2) (EC 3.1.1.5), encoded by PLB3 [YOL011W]. PMID 22345606.
- H2O [cell envelope] + phosphatidyl-L-serine (1-18:1, 2-16:1) [cell envelope] => H+ [cell envelope] + palmitoleate [cell envelope] + 1-acylglycerophosphoserine (18:1) [cell envelope] + fwd efficiency r_3061_iso2_enzyme [cytoplasm]. PS phospholipase B (1-18:1, 2-16:1), cell envelope (iso2) (EC 3.1.1.5), encoded by PLB3 [YOL011W]. PMID 22345606.
- H2O [cell envelope] + phosphatidyl-L-serine (1-16:0, 2-18:1) [cell envelope] => H+ [cell envelope] + oleate [cell envelope] + 1-acylglycerophosphoserine (16:0) [cell envelope] + fwd efficiency r_3062_iso1_enzyme [cytoplasm]. PS phospholipase B (1-16:0, 2-18:1), cell envelope (iso1) (EC 3.1.1.5), encoded by PLB2 [YMR006C]. PMID 22345606.
- H2O [cell envelope] + phosphatidyl-L-serine (1-16:0, 2-18:1) [cell envelope] => H+ [cell envelope] + oleate [cell envelope] + 1-acylglycerophosphoserine (16:0) [cell envelope] + fwd efficiency r_3062_iso2_enzyme [cytoplasm]. PS phospholipase B (1-16:0, 2-18:1), cell envelope (iso2) (EC 3.1.1.5), encoded by PLB3 [YOL011W]. PMID 22345606.
- H2O [cell envelope] + phosphatidyl-L-serine (1-16:1, 2-18:1) [cell envelope] => H+ [cell envelope] + oleate [cell envelope] + 1-acylglycerophosphoserine (16:1) [cell envelope] + fwd efficiency r_3063_iso1_enzyme [cytoplasm]. PS phospholipase B (1-16:1, 2-18:1), cell envelope (iso1) (EC 3.1.1.5), encoded by PLB2 [YMR006C]. PMID 22345606.
- H2O [cell envelope] + phosphatidyl-L-serine (1-16:1, 2-18:1) [cell envelope] => H+ [cell envelope] + oleate [cell envelope] + 1-acylglycerophosphoserine (16:1) [cell envelope] + fwd efficiency r_3063_iso2_enzyme [cytoplasm]. PS phospholipase B (1-16:1, 2-18:1), cell envelope (iso2) (EC 3.1.1.5), encoded by PLB3 [YOL011W]. PMID 22345606.
- H2O [cell envelope] + phosphatidyl-L-serine (1-18:0, 2-18:1) [cell envelope] => H+ [cell envelope] + oleate [cell envelope] + 1-acylglycerophosphoserine (18:0) [cell envelope] + fwd efficiency r_3064_iso1_enzyme [cytoplasm]. PS phospholipase B (1-18:0, 2-18:1), cell envelope (iso1) (EC 3.1.1.5), encoded by PLB2 [YMR006C]. PMID 22345606.
- H2O [cell envelope] + phosphatidyl-L-serine (1-18:0, 2-18:1) [cell envelope] => H+ [cell envelope] + oleate [cell envelope] + 1-acylglycerophosphoserine (18:0) [cell envelope] + fwd efficiency r_3064_iso2_enzyme [cytoplasm]. PS phospholipase B (1-18:0, 2-18:1), cell envelope (iso2) (EC 3.1.1.5), encoded by PLB3 [YOL011W]. PMID 22345606.
- H2O [cell envelope] + phosphatidyl-L-serine (1-18:1, 2-18:1) [cell envelope] => H+ [cell envelope] + oleate [cell envelope] + 1-acylglycerophosphoserine (18:1) [cell envelope] + fwd efficiency r_3065_iso1_enzyme [cytoplasm]. PS phospholipase B (1-18:1, 2-18:1), cell envelope (iso1) (EC 3.1.1.5), encoded by PLB2 [YMR006C]. PMID 22345606.
- H2O [cell envelope] + phosphatidyl-L-serine (1-18:1, 2-18:1) [cell envelope] => H+ [cell envelope] + oleate [cell envelope] + 1-acylglycerophosphoserine (18:1) [cell envelope] + fwd efficiency r_3065_iso2_enzyme [cytoplasm]. PS phospholipase B (1-18:1, 2-18:1), cell envelope (iso2) (EC 3.1.1.5), encoded by PLB3 [YOL011W]. PMID 22345606.
- dihydroxyacetone phosphate [mitochondrion] + H+ [mitochondrion] + NADH [mitochondrion] => glycerol 3-phosphate [mitochondrion] + NAD [mitochondrion] + fwd efficiency G3PD1irm_enzyme [cytoplasm]. glycerol-3-phosphate dehydrogenase (NAD) (EC 1.1.1.8), encoded by GPD2 [YOL059W].
- FAD [mitochondrion] + glycerol 3-phosphate [mitochondrion] => dihydroxyacetone phosphate [mitochondrion] + FADH2 [mitochondrion] + fwd efficiency G3PDm_enzyme [cytoplasm]. glycerol-3-phosphate dehydrogenase (fad) (EC 1.1.5.3), encoded by GUT2 [YIL155C].

Subsystem: Glycerophospholipid metabolism